One subsystem of Path2Models BMID000000141819, a genome-scale metabolic model of Clostridium botulinum (strain Kyoto / Type A2): 15 reactions and 18 genes.
The model assigns no subsystems; reactions are grouped by the KEGG pathway of their KEGG reaction, so a group may be only a fragment of its pathway. Arrows are two-way because the pipeline did not curate directions.

1. Acetyl-CoA:acetyl-CoA C-acetyltransferase, EC 2.3.1.16, 2.3.1.9
   CoA + acetoacetyl-CoA(4-) <=> 2 acetyl-CoA(4-)  (intracellular)
   Genes: CLM_3612

2. 2-methylpropanoyl-CoA:(acceptor) 2,3-oxidoreductase, EC 1.3.8.1, 1.3.8.7, 1.3.99.-, 1.3.99.12
   AH2 + methacrylyl-CoA <=> isobutyryl-CoA + an oxidized electron acceptor  (intracellular)
   Genes: CLM_2397 or CLM_3611

3. (S)-2-methylbutanoyl-CoA:acceptor 2,3-oxidoreductase, EC 1.3.8.1, 1.3.8.7, 1.3.99.12, 1.3.99.2, 1.3.99.3
   AH2 + 2-methylbut-2-enoyl-CoA <=> 2-methylbutanoyl-CoA + an oxidized electron acceptor  (intracellular)
   Genes: CLM_2397 or CLM_3611

4. (S)-2-methylbutanoyl-CoA:enzyme N6-(dihydrolipoyl)lysine S-(2-methylbutanoyl)transferase, EC 2.3.1.168
   dihydrolipoylprotein + 2-methylbutanoyl-CoA <=> CoA + [Dihydrolipoyllysine-residue (2-methylpropanoyl)transferase] S-(2-methylbutanoyl)dihydrolipoyllysine  (intracellular)
   Genes: CLM_0819 or CLM_1875

5. R07604, EC 1.2.4.4
   H(+) + [Dihydrolipoyllysine-residue (2-methylpropanoyl)transferase] S-(2-methylbutanoyl)dihydrolipoyllysine + Thiamine diphosphate <=> 2-Methyl-1-hydroxybutyl-TPP + Enzyme N6-(lipoyl)lysine  (intracellular)
   Genes: CLM_0819 or CLM_1875

6. R07603, EC 1.2.4.4
   2 H(+) + (S)-3-methyl-2-oxovalerate + Thiamine diphosphate <=> CO(2) + 2-Methyl-1-hydroxybutyl-TPP  (intracellular)
   Genes: CLM_0819 or CLM_1875

7. 3-methyl-2-oxobutanoate:ferredoxin oxidoreductase (decarboxylating;CoA-2-methylpropanoylating), EC 1.2.7.7
   H(+) + CO(2) + reduced ferredoxin + isobutyryl-CoA <=> CoA + oxidized ferredoxin + 3-methyl-2-oxobutanoate  (intracellular)
   Genes: MetaCyc_GCO3_3779_MONOMER

8. L-Valine:2-oxoglutarate aminotransferase, EC 2.6.1.42, 2.6.1.6
   3-methyl-2-oxobutanoate + L-glutamate <=> L-valine zwitterion + 2-oxoglutarate  (intracellular)
   Genes: CLM_1051 or CLM_3122 or MetaCyc_GCO3_3032_MONOMER or MetaCyc_GCO3_1013_MONOMER

9. L-Isoleucine:2-oxoglutarate aminotransferase, EC 2.6.1.42, 2.6.1.67
   2-oxoglutarate + L-isoleucine zwitterion <=> (S)-3-methyl-2-oxovalerate + L-glutamate  (intracellular)
   Genes: CLM_1051 or CLM_3122 or MetaCyc_GCO3_3032_MONOMER or MetaCyc_GCO3_1013_MONOMER

10. L-Isoleucine:oxygen oxidoreductase (deaminating), EC 1.4.3.2
   H2O + L-isoleucine zwitterion + dioxygen <=> NH4(+) + hydrogen peroxide + (S)-3-methyl-2-oxovalerate  (intracellular)
   Genes: CLM_1051 or CLM_3122

11. L-leucine:NAD+ oxidoreductase (deaminating), EC 1.4.1.9
   H(+) + NADH(2-) + NH4(+) + 4-methyl-2-oxopentanoate <=> L-leucine zwitterion + H2O + NAD(+)  (intracellular)
   Genes: CLM_1051 or CLM_3122

12. L-Leucine:2-oxoglutarate aminotransferase, EC 2.6.1.42, 2.6.1.6, 2.6.1.67
   4-methyl-2-oxopentanoate + L-glutamate <=> L-leucine zwitterion + 2-oxoglutarate  (intracellular)
   Genes: CLM_1051 or CLM_3122 or MetaCyc_GCO3_3032_MONOMER or MetaCyc_GCO3_1013_MONOMER

13. enzyme N6-(dihydrolipoyl)lysine:NAD+ oxidoreductase, EC 1.8.1.4
   H(+) + NADH(2-) + Enzyme N6-(lipoyl)lysine <=> dihydrolipoylprotein + NAD(+)  (intracellular)
   Genes: CLM_0819 or CLM_1875 or CLM_3887 or CLM_3888 or CLM_3889 or CLM_3890 or CLM_1871 or CLM_1872 or CLM_1874

14. (S)-Methylmalonate semialdehyde:NAD+ oxidoreductase, EC 1.2.1.3
   H2O + NAD(+) + (S)-methylmalonate semialdehyde <=> 2 H(+) + NADH(2-) + methylmalonate(2-)  (intracellular)
   Genes: CLM_1257

15. L-Valine:NAD+ oxidoreductase(deaminating), EC 1.4.1.23, 1.4.1.9
   H(+) + NADH(2-) + NH4(+) + 3-methyl-2-oxobutanoate <=> L-valine zwitterion + H2O + NAD(+)  (intracellular)
   Genes: CLM_1051 or CLM_3122

Genes: CLM_0819, CLM_1875, CLM_3887, CLM_3888, CLM_3889, CLM_3890, CLM_1871, CLM_1872, CLM_1874, CLM_3612, CLM_1051, CLM_3122, MetaCyc_GCO3_3032_MONOMER, MetaCyc_GCO3_1013_MONOMER, CLM_1257, CLM_2397, CLM_3611, MetaCyc_GCO3_3779_MONOMER

Subsystem: Valine, leucine and isoleucine degradation